Fe+2/Exchange in an organism or community that the file does not name
Subsystem of iFap484 (opencobra/cobratoolbox), a genome-scale metabolic model of an organism or community that the file does not name. It holds 1 reaction.

Boundary reactions, extracellular space, both ways: Fe2+_Fe.